De Novo Triacylglycerol Biosynthesis TG(22:1(13Z)/18:3(9Z,12Z,15Z)/22:5(7Z,10Z,13Z,16Z,19Z)) (SMP0023705, PW024580)

Organism: Homo sapiens
Category: Metabolic

Summary
A triglyceride (TG, triacylglycerol, TAG, or triacylglyceride) is an ester derived from glycerol and three fatty acids. Triglycerides are the main constituents of body fat in humans and other animals, as well as vegetable fat. They are also present in the blood to enable the bidirectional transference of adipose fat and blood glucose from the liver, and are a major component of human skin oils. (Wikipedia) De novo biosynthesis of triglycerides is also known as the phosphatidic acid pathway, and it is mainly associated with the liver and adipose tissue. All membrane-localized enzymes are coloured dark green in the image. First, dihydroxyacetone phosphate (or glycerone phosphate) from glycolysis is used by the cytosolic enzyme glycerol-3-phosphate dehydrogenase [NAD(+)] to synthesize sn-glycerol 3-phosphate. Second, the mitochondrial outer membrane enzyme glycerol-3-phosphate acyltransferase esterifies an acyl-group to the sn-1 position of sn-glycerol 3-phosphate to form 1-acyl-sn-glycerol 3-phosphate (lysophosphatidic acid or LPA). The next three steps are localized to the endoplasmic reticulum membrane. The enzyme 1-acyl-sn-glycerol-3-phosphate acyltransferase converts LPA into phosphatidic acid (1,2-diacyl-sn-glycerol 3-phosphate) by esterifying an acyl-group to the sn-2 position of the glycerol backbone. Next, magnesium-dependent phosphatidate phosphatase catalyzes the conversion of phosphatidic acid into diacylglycerol. Last, the enzyme diacylglycerol O-acyltransferase synthesizes triacylglycerol from diacylglycerol and a fatty acyl-CoA.

Reactions
1. NADH + Dihydroxyacetone phosphate + Hydrogen Ion => NAD + Glycerol 3-phosphate; enzyme: Glycerol-3-phosphate dehydrogenase [NAD(+)], cytoplasmic (GPD1)
2. Glycerol 3-phosphate + Erucoyl-CoA => Coenzyme A + LPA(22:1(13Z)/0:0); enzyme: Glycerol-3-phosphate acyltransferase 1, mitochondrial (GPAM)
3. LPA(22:1(13Z)/0:0) + alpha-Linolenoyl-CoA => Coenzyme A + PA(22:1(13Z)/18:3(9Z,12Z,15Z)); enzyme: 1-acyl-sn-glycerol-3-phosphate acyltransferase alpha (AGPAT1)
4. Water + PA(22:1(13Z)/18:3(9Z,12Z,15Z)) => DG(22:1(13Z)/18:3(9Z,12Z,15Z)/0:0) + Phosphate; enzyme: Phosphatidate phosphatase LPIN1 (LPIN1)
5. Clupanodonoyl-CoA + DG(22:1(13Z)/18:3(9Z,12Z,15Z)/0:0) => Coenzyme A + TG(22:1(13Z)/18:3(9Z,12Z,15Z)/22:5(7Z,10Z,13Z,16Z,19Z)); enzyme: Diacylglycerol O-acyltransferase 1 (DGAT1)

Linked pathways
Glycolysis via Dihydroxyacetone phosphate

Proteins
Glycerol-3-phosphate acyltransferase 1, mitochondrial (GPAM, Q9HCL2); Glycerol-3-phosphate dehydrogenase [NAD(+)], cytoplasmic (GPD1, P21695); 1-acyl-sn-glycerol-3-phosphate acyltransferase alpha (AGPAT1, Q99943); Diacylglycerol O-acyltransferase 1 (DGAT1, O75907); Phosphatidate phosphatase LPIN1 (LPIN1, Q14693)

Metabolites
Clupanodonoyl-CoA; Coenzyme A; DG(22:1(13Z)/18:3(9Z,12Z,15Z)/0:0); Dihydroxyacetone phosphate; Erucoyl-CoA; Glycerol 3-phosphate; Hydrogen Ion; LPA(22:1(13Z)/0:0); NAD; NADH; PA(22:1(13Z)/18:3(9Z,12Z,15Z)); Phosphate; TG(22:1(13Z)/18:3(9Z,12Z,15Z)/22:5(7Z,10Z,13Z,16Z,19Z)); Water; alpha-Linolenoyl-CoA

References
PMID 18238778, PMID 21873652, PMID 16214399, PMID 8944226, PMID 24549054, PMID 7772607, PMID 14702039, PMID 17974005